One subsystem of AAA278O22 (joshamilton/Hamilton_acI_2017), a genome-scale metabolic model of an organism or community that the file does not name: 18 reactions and 21 genes.
The model file names no subsystems; reactions are grouped by the subsystem or pathway that their identifiers have in BiGG, VMH, KEGG or MetaCyc, so a group may be only a fragment of its pathway.

- L-Homoserine <-> L-Aspartate4-semialdehyde in the cytosol. L-Homoserine:NADP+ oxidoreductase (EC 1.1.1.3), encoded by AAA278O22_CDS_1286.
- L-Homoserine <-> L-Aspartate4-semialdehyde in the cytosol. L-Homoserine:NAD+ oxidoreductase (EC 1.1.1.3), encoded by AAA278O22_CDS_1286.
- Cystathionine -> L-Cysteine + 2-Oxobutyrate in the cytosol. L-Cystathionine Lysteine-lyase (deaminating) (EC 4.4.1.1), encoded by AAA278O22_CDS_1615.
- phosphoserine <-> 3-Phosphonooxypyruvate in the cytosol. 3-Phosphoserine:2-oxoglutarate aminotransferase (EC 2.6.1.52), encoded by AAA278O22_CDS_1715.
- 3-Phosphoglycerate <-> 3-Phosphonooxypyruvate in the cytosol. 3-Phospho-D-glycerate:NAD+ 2-oxidoreductase (EC 1.1.1.95), encoded by AAA278O22_CDS_1224 or AAA278O22_CDS_1939 or AAA278O22_CDS_1550.
- L-Homoserine <-> O-Phospho-L-homoserine in the cytosol. ATP:L-homoserine O-phosphotransferase (EC 2.7.1.39), encoded by AAA278O22_CDS_1284.
- O-Phospho-L-homoserine -> L-Threonine in the cytosol. O-Phospho-L-homoserine phospho-lyase (adding water) (EC 4.2.3.1, 4.2.99.2), encoded by AAA278O22_CDS_1285.
- L-Threonine <-> Glycine + Acetaldehyde in the cytosol. L-Threonine acetaldehyde-lyase (EC 4.1.2.5), encoded by AAA278O22_CDS_2163.
- Glycine + Lipoylprotein -> S-Aminomethyldihydrolipoylprotein in the cytosol. glycine:lipoylprotein oxidoreductase (decarboxylating and (EC 1.4.4.2), encoded by AAA278O22_CDS_2009.
- S-Aminomethyldihydrolipoylprotein -> Dihydrolipolprotein in the cytosol. S-aminomethyldihydrolipoylprotein:(6S)-tetrahydrofolate (EC 2.1.2.10), encoded by AAA278O22_CDS_2004 and AAA278O22_CDS_2081.
- Dihydrolipolprotein <-> Lipoylprotein in the cytosol. dihydrolipoylprotein:NAD+ oxidoreductase (EC 1.8.1.4), encoded by (AAA278O22_CDS_2004 and unknown genes or (AAA278O22_CDS_2004 and AAA278O22_CDS_2009).
- Glycine <-> L-Serine in the cytosol. 5,10-Methylenetetrahydrofolate:glycine hydroxymethyltransferase (EC 2.1.2.1), encoded by AAA278O22_CDS_1598 or AAA278O22_CDS_1278.
- L-Serine + Indoleglycerol phosphate -> L-Tryptophan + Glyceraldehyde3-phosphate in the cytosol. L-Serine hydro-lyase (adding indoleglycerol-phosphate) (EC 4.2.1.20), encoded by AAA278O22_CDS_2289 and AAA278O22_CDS_2290.
- L-Threonine <-> L-2-Amino-acetoacetate in the cytosol. L-Threonine:NAD+ oxidoreductase (EC 1.1.1.103), encoded by AAA278O22_CDS_1361.
- L-Aspartate <-> 4-Phospho-L-aspartate in the cytosol. ATP:L-aspartate 4-phosphotransferase (EC 2.7.2.4), encoded by AAA278O22_CDS_1425.
- 4-Phospho-L-aspartate -> L-Aspartate4-semialdehyde in the cytosol. L-Aspartate-4-semialdehyde:NADP+ oxidoreductase (phosphorylating) (EC 1.2.1.11), encoded by AAA278O22_CDS_1426.
- Glycerate <-> 3-Phosphoglycerate in the cytosol. ATP:(R)-glycerate 3-phosphotransferase (EC 2.7.1.31), encoded by AAA278O22_CDS_1792.
- phosphoserine -> L-Serine in the cytosol. L-O-Phosphoserine phosphohydrolase (EC 3.1.3.3), encoded by AAA278O22_CDS_2037.

Subsystem: Glycine, serine and threonine metabolism